One subsystem of GCF_020709285.1 (pascalaldo/bigg_models_data), a genome-scale metabolic model of an organism or community that the file does not name: 3 reactions.
The model file names no subsystems; reactions are grouped by the subsystem or pathway that their identifiers have in BiGG, VMH, KEGG or MetaCyc, so a group may be only a fragment of its pathway.

- H2O [cytosol] + 4 UDPglucose [cytosol] -> Cellulose (n=4 repeating units) [periplasm] + 4 H+ [cytosol] + 4 UDP [cytosol]. Cellulose synthase  UDP forming, no gene assigned.
- Cellulose (n=4 repeating units) + H2O -> 2 Cellobiose in the periplasm. Endo 1 4 D glucanase cellolose, no gene assigned.
- Cellobiose + H2O -> 2 D-Glucose in the periplasm. Beta glucosidase  periplasmic, no gene assigned.

Subsystem: Cell Envelope Biosynthesis, Cellulose Metabolism